Paenibacillus_graminis_C4D1M (opencobra/cobratoolbox): ROS detoxification
Organism: Paenibacillus graminis
3 reactions and 6 genes.

1. Superoxide Dismutase (SPODM), EC 1.15.1.1
   2 proton + 2 superoxide → Hydrogen peroxide + O2  (cytosol)
   Genes: g.1267.peg.2250 or g.1267.peg.1253

2. hydrogen peroxide reductase (thioredoxin) (THIORDXi), EC 1.11.1.15, 1.11.1.16
   Hydrogen peroxide + Reduced thioredoxin → 2 Water + Oxidized thioredoxin  (cytosol)
   Genes: g.1267.peg.1096 or g.1267.peg.4476

3. Hydrogen-Peroxide:Hydrogen-Peroxide Oxidoreductase Ec:1.11.1.6 (r0010)
   2 Hydrogen peroxide → 2 Water + O2  (cytosol)
   Genes: (g.1267.peg.2685 or g.1267.peg.752) or (g.1267.peg.2685 or g.1267.peg.752)